# Biosynthesis of cofactors - Candidatus Carsonella ruddii CE
KEGG pathway cru01240
Organism: Candidatus Carsonella ruddii CE (Prokaryotes > Bacteria > other Gammaproteobacteria > Carsonella)
Genes are placed on KEGG's reference pathway by orthology. The organism may not use every step.
Class: Pathway map

Reactions
* L-Glutamate => L-Glutamyl-tRNA(Glu). tRNA(Glu) + L-Glutamate + ATP <=> L-Glutamyl-tRNA(Glu) + Diphosphate + AMP (R05578, EC 6.1.1.17). Catalysed by glutamyl-tRNA synthetase: gltX (A33U_0130).
* L-Valine <=> 3-Methyl-2-oxobutanoic acid. L-Valine + 2-Oxoglutarate <=> 3-Methyl-2-oxobutanoic acid + L-Glutamate (R01214, EC 2.6.1.42). Catalysed by branched-chain amino acid aminotransferase: ilvE (A33U_0211).
* IMP => N6-(1,2-Dicarboxyethyl)-AMP. GTP + IMP + L-Aspartate <=> GDP + Orthophosphate + N6-(1,2-Dicarboxyethyl)-AMP (R01135, EC 6.3.4.4). Catalysed by adenylosuccinate synthase: purA (A33U_034).
* Tetrahydrofolate => 5,10-Methylenetetrahydrofolate. 5,10-Methylenetetrahydrofolate + Glycine + H2O <=> Tetrahydrofolate + L-Serine (R00945, EC 2.1.2.1). Catalysed by glycine hydroxymethyltransferase: glyA (A33U_031).
